Pathway: Biosynthesis of secondary metabolites - Sphingopyxis sp. PAMC25046 (part 2 of 3)
KEGG pathway sphx01110
Organism: Sphingopyxis sp. PAMC25046 (Prokaryotes > Bacteria > Alphaproteobacteria > Sphingopyxis)
The steps and any description are KEGG's general ones. This genome's genes are matched to them by orthology.
Only part of this genome's gene assignments is listed here.

Ubiquinone biosynthesis, prokaryotes, chorismate (+ polyprenyl-PP) => ubiquinol (module M00117, partly present):
3) 4-Hydroxy-3-polyprenylbenzoate <=> 2-Polyprenylphenol. Reaction R04985.
4) 2-Polyprenylphenol <=> 2-Polyprenyl-6-hydroxyphenol. Reaction R08768.
5) 2-Polyprenyl-6-hydroxyphenol <=> 2-Polyprenyl-6-methoxyphenol. 2-Polyprenyl-6-hydroxyphenol + S-Adenosyl-L-methionine <=> 2-Polyprenyl-6-methoxyphenol + S-Adenosyl-L-homocysteine (R08769, EC 2.1.1.222). Catalysed by 2-polyprenyl-6-hydroxyphenyl methylase / 3-demethylubiquinone-9 3-methyltransferase: E5675_05250, ubiG (E5675_05300).
6) 2-Polyprenyl-6-methoxyphenol <=> 2-Methoxy-6-all-trans-polyprenyl-1,4-benzoquinol. Reaction R12658.
7) 2-Methoxy-6-all-trans-polyprenyl-1,4-benzoquinol <=> 5-Methoxy-2-methyl-3-(all-trans-polyprenyl)benzene-1,4-diol. S-Adenosyl-L-methionine + 2-Methoxy-6-all-trans-polyprenyl-1,4-benzoquinol <=> S-Adenosyl-L-homocysteine + 5-Methoxy-2-methyl-3-(all-trans-polyprenyl)benzene-1,4-diol (R09737, EC 2.1.1.201). Catalysed by demethylmenaquinone methyltransferase / 2-methoxy-6-polyprenyl-1,4-benzoquinol methylase: E5675_02385.
8) 5-Methoxy-2-methyl-3-(all-trans-polyprenyl)benzene-1,4-diol <=> 3-Demethylubiquinol. 5-Methoxy-2-methyl-3-(all-trans-polyprenyl)benzene-1,4-diol + Reduced acceptor + Oxygen <=> 3-Demethylubiquinol + Acceptor + H2O (R12067, EC 1.14.99.60). Catalysed by 3-demethoxyubiquinol 3-hydroxylase: E5675_03445.
9) 3-Demethylubiquinol <=> Ubiquinol. S-Adenosyl-L-methionine + 3-Demethylubiquinol <=> S-Adenosyl-L-homocysteine + Ubiquinol (R12657, EC 2.1.1.64). Catalysed by 2-polyprenyl-6-hydroxyphenyl methylase / 3-demethylubiquinone-9 3-methyltransferase: E5675_05250, ubiG.

Ornithine-ammonia cycle (module M00978, partly present):
1) Ammonia <=> L-Glutamine. ATP + L-Glutamate + Ammonia <=> ADP + Orthophosphate + L-Glutamine (R00253, EC 6.3.1.2). Catalysed by glutamine synthetase: glnA (E5675_02980), E5675_11555, E5675_11565.
2) L-Glutamine <=> Carbamoyl phosphate. 2 ATP + L-Glutamine + HCO3- + H2O <=> 2 ADP + Orthophosphate + L-Glutamate + Carbamoyl phosphate (R00575, EC 6.3.5.5). Catalysed by carbamoyl-phosphate synthase large subunit: carB (E5675_04900); carbamoyl-phosphate synthase small subunit: carA (E5675_04890).
3) Carbamoyl phosphate <=> L-Citrulline. Carbamoyl phosphate + L-Ornithine <=> Orthophosphate + L-Citrulline (R01398, EC 2.1.3.3). Catalysed by ornithine carbamoyltransferase: argF (E5675_12250).
4) L-Citrulline <=> N-(L-Arginino)succinate. ATP + L-Citrulline + L-Aspartate <=> AMP + Diphosphate + N-(L-Arginino)succinate (R01954, EC 6.3.4.5). Catalysed by argininosuccinate synthase: E5675_14575.
5) N-(L-Arginino)succinate <=> L-Arginine. N-(L-Arginino)succinate <=> Fumarate + L-Arginine (R01086, EC 4.3.2.1). Catalysed by argininosuccinate lyase: argH (E5675_03780).
6) L-Arginine <=> CO2 + Ammonia. Reaction R13308.

Phenylalanine biosynthesis, chorismate => phenylpyruvate => phenylalanine (module M00024, partly present):
1) Chorismate <=> Prephenate (R01715, EC 5.4.99.5). Catalysed by chorismate mutase: E5675_12940.
2) Prephenate <=> Phenylpyruvate. Prephenate <=> Phenylpyruvate + H2O + CO2 (R01373, EC 4.2.1.51). Catalysed by prephenate dehydratase: E5675_14435.
3) Phenylpyruvate <=> L-Phenylalanine. L-Phenylalanine + 2-Oxoglutarate <=> Phenylpyruvate + L-Glutamate (R00694, EC 2.6.1.1, 2.6.1.9). Catalysed by aspartate aminotransferase: E5675_03120, E5675_18035; histidinol-phosphate aminotransferase: E5675_21210.

Pantothenate biosynthesis, valine/L-aspartate => pantothenate (module M00119, partly present):
1) L-Valine <=> 3-Methyl-2-oxobutanoic acid. Reaction R01214 (E5675_16825), as in step 5 of module M00019.
2) 3-Methyl-2-oxobutanoic acid <=> 2-Dehydropantoate. 5,10-Methylenetetrahydrofolate + 3-Methyl-2-oxobutanoic acid + H2O <=> Tetrahydrofolate + 2-Dehydropantoate (R01226, EC 2.1.2.11). Catalysed by 3-methyl-2-oxobutanoate hydroxymethyltransferase: panB (E5675_17190).
3) 2-Dehydropantoate <=> (R)-Pantoate. Reaction R02472.
4) New starting compound: L-Aspartate <=> beta-Alanine. Reaction R00489.
5) (R)-Pantoate + beta-Alanine <=> Pantothenate. ATP + (R)-Pantoate + beta-Alanine <=> AMP + Diphosphate + Pantothenate (R02473, EC 6.3.2.1). Catalysed by pantoate--beta-alanine ligase: E5675_20410.

C10-C20 isoprenoid biosynthesis, bacteria (module M00364, partly present):
1) Dimethylallyl diphosphate + Isopentenyl diphosphate <=> Geranyl diphosphate. Dimethylallyl diphosphate + Isopentenyl diphosphate <=> Diphosphate + Geranyl diphosphate (R01658, EC 2.5.1.1). Catalysed by farnesyl diphosphate synthase: E5675_17110.
2) Geranyl diphosphate + Isopentenyl diphosphate <=> trans,trans-Farnesyl diphosphate. Geranyl diphosphate + Isopentenyl diphosphate <=> Diphosphate + trans,trans-Farnesyl diphosphate (R02003, EC 2.5.1.10). Catalysed by farnesyl diphosphate synthase: E5675_17110.
3) trans,trans-Farnesyl diphosphate + Isopentenyl diphosphate <=> Geranylgeranyl diphosphate. Reaction R02061.

Lutein biosynthesis, plants, lycopene => lutein (module M01040, partly present):
1) Lycopene <=> delta-Carotene. Reaction R06963.
2) delta-Carotene <=> alpha-Carotene (R06962, EC 5.5.1.19). Catalysed by lycopene beta-cyclase: crtY.
3) alpha-Carotene <=> Zeinoxanthin. alpha-Carotene + 2 Reduced ferredoxin + H+ + Oxygen <=> Zeinoxanthin + 2 Oxidized ferredoxin + H2O (R07530, EC 1.14.15.24). Catalysed by beta-carotene 3-hydroxylase: E5675_02490.
4) Zeinoxanthin <=> Lutein. Reaction R07531.

Further reactions:
- Delta7-Avenasterol <=> 5-Dehydroavenasterol. Delta7-Avenasterol + 2 Ferrocytochrome b5 + Oxygen + 2 H+ <=> 5-Dehydroavenasterol + 2 Ferricytochrome b5 + 2 H2O (R07486, EC 1.14.19.20). Catalysed by Delta7-sterol 5-desaturase: E5675_18390.
- Episterol <=> 5-Dehydroepisterol. Episterol + 2 Ferrocytochrome b5 + Oxygen + 2 H+ <=> 5-Dehydroepisterol + 2 Ferricytochrome b5 + 2 H2O (R07491, EC 1.14.19.20). Catalysed by Delta7-sterol 5-desaturase: E5675_18390.
- 3-Oxo-OPC8-CoA <=> OPC6-CoA. OPC6-CoA + Acetyl-CoA <=> CoA + 3-Oxo-OPC8-CoA (R07891, EC 2.3.1.16). Catalysed by acetyl-CoA acyltransferase: E5675_17555, E5675_18655.
- 3-Oxo-OPC6-CoA <=> OPC4-CoA. OPC4-CoA + Acetyl-CoA <=> CoA + 3-Oxo-OPC6-CoA (R07895, EC 2.3.1.16). Catalysed by acetyl-CoA acyltransferase: E5675_17555, E5675_18655.
- 3-Oxo-OPC4-CoA <=> (+)-7-Isojasmonic acid CoA. (+)-7-Isojasmonic acid CoA + Acetyl-CoA <=> CoA + 3-Oxo-OPC4-CoA (R07899, EC 2.3.1.16). Catalysed by acetyl-CoA acyltransferase: E5675_17555, E5675_18655.
- Acetyl-CoA <=> Acetoacetyl-CoA. 2 Acetyl-CoA <=> CoA + Acetoacetyl-CoA (R00238, EC 2.3.1.16, 2.3.1.9). Catalysed by acetyl-CoA C-acetyltransferase: E5675_00375, E5675_04310, E5675_06855, E5675_06860, E5675_09265, E5675_10855, E5675_17555, E5675_18655.
- 2-Phosphoglycolate <=> Glycolate. 2-Phosphoglycolate + H2O <=> Glycolate + Orthophosphate (R01334, EC 3.1.3.18). Catalysed by phosphoglycolate phosphatase: gph (E5675_12360).
- Hydrogen peroxide <=> Oxygen. 2 Hydrogen peroxide <=> Oxygen + 2 H2O (R00009, EC 1.11.1.6). Catalysed by catalase: E5675_08410, E5675_15735.
- Glycine <=> L-Serine. 5,10-Methylenetetrahydrofolate + Glycine + H2O <=> Tetrahydrofolate + L-Serine (R00945, EC 2.1.2.1). Catalysed by glycine hydroxymethyltransferase: E5675_13040.
- Hydroxypyruvate <=> D-Glycerate. D-Glycerate + NAD+ <=> Hydroxypyruvate + NADH + H+ (R01388, EC 1.1.1.26). Catalysed by glyoxylate reductase: E5675_09250.
- Glycine <=> Ammonia. Glycine + Tetrahydrofolate + NAD+ <=> 5,10-Methylenetetrahydrofolate + Ammonia + CO2 + NADH + H+ (R01221, EC 1.4.1.27). Catalysed by glycine cleavage system P protein (glycine dehydrogenase) subunit 1: E5675_06640; glycine cleavage system P protein (glycine dehydrogenase) subunit 2: E5675_06645; dihydrolipoyl dehydrogenase: lpdA (E5675_10895), lpdA (E5675_17330); glycine cleavage system T protein (aminomethyltransferase): gcvT (E5675_06625); glycine cleavage system H protein: gcvH (E5675_06630).
- Demethylmenaquinol <=> Menaquinol. Demethylmenaquinol + S-Adenosyl-L-methionine <=> Menaquinol + S-Adenosyl-L-homocysteine (R09736, EC 2.1.1.163). Catalysed by demethylmenaquinone methyltransferase / 2-methoxy-6-polyprenyl-1,4-benzoquinol methylase: E5675_02385.
- D-Fructose 6-phosphate <=> D-Mannose 6-phosphate. D-Mannose 6-phosphate <=> D-Fructose 6-phosphate (R00772, EC 5.3.1.8). Catalysed by mannose-6-phosphate isomerase: E5675_10050, E5675_14285, E5675_15705.
- D-Mannose 6-phosphate <=> D-Mannose 1-phosphate (R01818, EC 5.4.2.8). Catalysed by phosphomannomutase: E5675_20420.
- D-Mannose 1-phosphate <=> GDP-mannose. GTP + D-Mannose 1-phosphate <=> Diphosphate + GDP-mannose (R00885, EC 2.7.7.13). Catalysed by mannose-1-phosphate guanylyltransferase: E5675_10045, E5675_12620, E5675_15715.
- Glycine <=> 5-Aminolevulinate. Succinyl-CoA + Glycine <=> 5-Aminolevulinate + CoA + CO2 (R00830, EC 2.3.1.37). Catalysed by 5-aminolevulinate synthase: hemA (E5675_11090).
- Anthraniloyl-CoA <=> 2-Methylquinolin-4-ol. Anthraniloyl-CoA + 2 Malonyl-CoA <=> 2-Methylquinolin-4-ol + 3 CO2 + 3 CoA (R12049, EC 2.3.1.-). Catalysed by acyl carrier protein: E5675_06395.
- Indoleglycerol phosphate <=> Indole. Indoleglycerol phosphate <=> Indole + D-Glyceraldehyde 3-phosphate (R02340, EC 4.2.1.20). Catalysed by tryptophan synthase alpha chain: E5675_11690; tryptophan synthase beta chain: trpB.
- L-Methionine <=> S-Adenosyl-L-methionine. Orthophosphate + Diphosphate + S-Adenosyl-L-methionine <=> ATP + L-Methionine + H2O (R00177, EC 2.5.1.6). Catalysed by S-adenosylmethionine synthetase: E5675_18430.
- L-Tryptophan <=> 7-Chloro-L-tryptophan. L-Tryptophan + FADH2 + Cl- + Oxygen + H+ <=> 7-Chloro-L-tryptophan + FAD + 2 H2O (R09570, EC 1.14.19.9). Catalysed by tryptophan 7-halogenase: E5675_04520, E5675_06795, E5675_06800, E5675_06805, E5675_08080, E5675_08095, E5675_14160, E5675_14165.
- Canthaxanthin <=> Phoenicoxanthin. Canthaxanthin + 2 Reduced ferredoxin + H+ + Oxygen <=> Phoenicoxanthin + 2 Oxidized ferredoxin + H2O (R07568, EC 1.14.15.24). Catalysed by beta-carotene 3-hydroxylase: E5675_02490.
- Phoenicoxanthin <=> Astaxanthin. Phoenicoxanthin + 2 Reduced ferredoxin + H+ + Oxygen <=> Astaxanthin + 2 Oxidized ferredoxin + H2O (R07572, EC 1.14.15.24). Catalysed by beta-carotene 3-hydroxylase: E5675_02490.
- L-Arogenate <=> L-Tyrosine. L-Arogenate + NAD+ <=> L-Tyrosine + CO2 + NADH + H+ (R00732, EC 1.3.1.43). Catalysed by cyclohexadieny/prephenate dehydrogenase: E5675_21215.
- L-Arogenate <=> L-Phenylalanine. L-Arogenate <=> L-Phenylalanine + H2O + CO2 (R00691, EC 4.2.1.51). Catalysed by prephenate dehydratase: E5675_14435.
- L-Glutamate + L-Cysteine => gamma-L-Glutamyl-L-cysteine. ATP + L-Glutamate + L-Cysteine <=> ADP + Orthophosphate + gamma-L-Glutamyl-L-cysteine (R00894, EC 6.3.2.2). Catalysed by glutamate---cysteine ligase: E5675_03390.
- L-Histidine => Hercynine. L-Histidine + 3 S-Adenosyl-L-methionine + H+ <=> Hercynine + 3 S-Adenosyl-L-homocysteine (R01169, EC 2.1.1.44). Catalysed by L-histidine Nalpha-methyltransferase: egtD (E5675_00900).
- trans,trans-Farnesyl diphosphate <=> di-trans,poly-cis-Undecaprenyl diphosphate. trans,trans-Farnesyl diphosphate + 8 Isopentenyl diphosphate <=> di-trans,poly-cis-Undecaprenyl diphosphate + 8 Diphosphate (R06447, EC 2.5.1.31). Catalysed by undecaprenyl diphosphate synthase: uppS (E5675_06230).
- trans,trans-Farnesyl diphosphate <=> all-trans-Octaprenyl diphosphate. trans,trans-Farnesyl diphosphate + 5 Isopentenyl diphosphate <=> all-trans-Octaprenyl diphosphate + 5 Diphosphate (R09248, EC 2.5.1.90). Catalysed by octaprenyl-diphosphate synthase: E5675_12935.
- Acyl-carrier protein + Malonyl-CoA <=> Malonyl-[acyl-carrier protein]. Malonyl-CoA + Acyl-carrier protein <=> CoA + Malonyl-[acyl-carrier protein] (R01626, EC 2.3.1.39). Catalysed by [acyl-carrier-protein] S-malonyltransferase: fabD (E5675_06495), E5675_20315.
- Acetyl-CoA <=> Malonyl-CoA. ATP + Acetyl-CoA + HCO3- <=> ADP + Orthophosphate + Malonyl-CoA (R00742, EC 6.4.1.2). Catalysed by acetyl-CoA carboxylase, biotin carboxylase subunit: accC (E5675_19265); acetyl-CoA carboxylase carboxyl transferase subunit alpha: E5675_04365; acetyl-CoA carboxylase carboxyl transferase subunit beta: E5675_11695; acetyl-CoA carboxylase biotin carboxyl carrier protein: accB (E5675_19270).
- Acetaldehyde <=> Acetate. Acetaldehyde + NAD+ + H2O <=> Acetate + NADH + H+ (R00710, EC 1.2.1.3). Catalysed by aldehyde dehydrogenase (NAD+): E5675_02940.
- Acetate <=> Acetyl-CoA. ATP + Acetate + CoA <=> AMP + Diphosphate + Acetyl-CoA (R00235, EC 6.2.1.1). Catalysed by acetyl-CoA synthetase: acs (E5675_04300).
- Propanoyl-CoA + Acetyl-CoA <=> 2-Methylacetoacetyl-CoA. Propanoyl-CoA + Acetyl-CoA <=> CoA + 2-Methylacetoacetyl-CoA (R00927, EC 2.3.1.16). Catalysed by acetyl-CoA acyltransferase: E5675_17555, E5675_18655.
- cis-beta-D-Glucosyl-2-hydroxycinnamate <=> cis-2-Hydroxycinnamate. cis-beta-D-Glucosyl-2-hydroxycinnamate + H2O <=> cis-2-Hydroxycinnamate + D-Glucose (R04998, EC 3.2.1.21). Catalysed by beta-glucosidase: bglX (E5675_06900), E5675_08115; beta-glucosidase: E5675_06925.
- Malonyl-CoA <=> Dodecanoyl-[acyl-carrier protein]. Malonyl-CoA + Acetyl-CoA <=> Dodecanoyl-[acyl-carrier protein] (R11671). Catalysed by 3-oxoacyl-[acyl-carrier protein] reductase: E5675_02825, E5675_03985, fabG (E5675_06500), E5675_06725, E5675_15750, E5675_18475; enoyl-[acyl-carrier protein] reductase I: E5675_14010; [acyl-carrier-protein] S-malonyltransferase: fabD, E5675_20315.
- 4-Hydroxybenzoyl-CoA <=> 4-Hydroxybenzoate. 4-Hydroxybenzoyl-CoA + H2O <=> 4-Hydroxybenzoate + CoA (R01301, EC 3.1.2.23). Catalysed by 4-hydroxybenzoyl-CoA thioesterase: E5675_18065.
- L-Aspartate <=> Oxaloacetate. L-Aspartate + 2-Oxoglutarate <=> Oxaloacetate + L-Glutamate (R00355, EC 2.6.1.1). Catalysed by aspartate aminotransferase: E5675_03120, E5675_18035.
- Oxaloacetate <=> Phosphoenolpyruvate. ATP + Oxaloacetate <=> ADP + Phosphoenolpyruvate + CO2 (R00341, EC 4.1.1.49). Catalysed by phosphoenolpyruvate carboxykinase (ATP): E5675_19455.
- Pyruvate <=> Phosphoenolpyruvate. ATP + Pyruvate <=> ADP + Phosphoenolpyruvate (R00200, EC 2.7.1.40). Catalysed by pyruvate kinase: pyk (E5675_14820).
- Pyruvate <=> Acetyl-CoA. Pyruvate + CoA + NAD+ <=> Acetyl-CoA + CO2 + NADH + H+ (R00209, EC 1.2.1.104). Catalysed by pyruvate dehydrogenase E1 component subunit alpha: pdhA (E5675_12875); pyruvate dehydrogenase E1 component subunit beta: E5675_12870; dihydrolipoyl dehydrogenase: lpdA; pyruvate dehydrogenase E2 component (dihydrolipoyllysine-residue acetyltransferase): E5675_10905.
- Pyruvate <=> Acetyl-CoA. 2 Reduced ferredoxin + Acetyl-CoA + CO2 + 2 H+ <=> 2 Oxidized ferredoxin + Pyruvate + CoA (R01196, EC 1.2.7.11). Catalysed by 2-oxoglutarate/2-oxoacid ferredoxin oxidoreductase subunit alpha: E5675_10245; 2-oxoglutarate/2-oxoacid ferredoxin oxidoreductase subunit beta: E5675_10250.
- Sinapyl alcohol <=> Syringyl lignin (R03919, EC 1.11.1.21). Catalysed by catalase-peroxidase: katG (E5675_05285).
- L-Tyrosine <=> 3-(4-Hydroxyphenyl)pyruvate. L-Tyrosine + 2-Oxoglutarate <=> 3-(4-Hydroxyphenyl)pyruvate + L-Glutamate (R00734, EC 2.6.1.1, 2.6.1.9). Catalysed by aspartate aminotransferase: E5675_03120, E5675_18035; histidinol-phosphate aminotransferase: E5675_21210.
- Coniferyl alcohol <=> Guaiacyl lignin (R02596, EC 1.11.1.21). Catalysed by catalase-peroxidase: katG.
- 4-Coumaryl alcohol <=> p-Hydroxyphenyl lignin (R04007, EC 1.11.1.21). Catalysed by catalase-peroxidase: katG.
- all-trans-Neurosporene <=> beta-Zeacarotene (R04801, EC 5.5.1.19). Catalysed by lycopene beta-cyclase: crtY.
- Dimethylallyl diphosphate <=> tRNA containing 6-isopentenyladenosine. Dimethylallyl diphosphate + tRNA adenine <=> Diphosphate + tRNA containing 6-isopentenyladenosine (R01122, EC 2.5.1.75). Catalysed by tRNA dimethylallyltransferase: miaA (E5675_07470).
- Dimethylallyl diphosphate <=> 1-Hydroxy-2-methyl-2-butenyl 4-diphosphate. Dimethylallyl diphosphate + 2 Oxidized ferredoxin + H2O <=> 1-Hydroxy-2-methyl-2-butenyl 4-diphosphate + 2 Reduced ferredoxin + 2 H+ (R08210, EC 1.17.7.4). Catalysed by 4-hydroxy-3-methylbut-2-en-1-yl diphosphate reductase: ispH.
- Menaquinone <=> Menaquinol. Menaquinone + H+ + NADH <=> Menaquinol + NAD+ (R02964, EC 1.6.5.2). Catalysed by NAD(P)H dehydrogenase (quinone): E5675_09095.
- Isochorismate <=> Salicylate. Isochorismate <=> Salicylate + Pyruvate (R06602, EC 4.2.99.21). Catalysed by isochorismate pyruvate lyase: E5675_13065.
- Phylloquinol <=> Phylloquinone. Phylloquinone + NADH + H+ <=> Phylloquinol + NAD+ (R03816, EC 1.6.5.2). Catalysed by NAD(P)H dehydrogenase (quinone): E5675_09095.
- L-Valine <=> 3-Methyl-2-oxobutanoic acid. L-Valine + H2O + NAD+ <=> 3-Methyl-2-oxobutanoic acid + Ammonia + NADH + H+ (R01434, EC 1.4.1.9). Catalysed by leucine dehydrogenase: E5675_06140, E5675_13265.
- L-Isoleucine <=> (S)-3-Methyl-2-oxopentanoic acid. L-Isoleucine + NAD+ + H2O <=> (S)-3-Methyl-2-oxopentanoic acid + Ammonia + NADH + H+ (R02196, EC 1.4.1.9). Catalysed by leucine dehydrogenase: E5675_06140, E5675_13265.
- 2-Oxoglutarate <=> Succinyl-CoA. 2 Reduced ferredoxin + Succinyl-CoA + CO2 + 2 H+ <=> 2 Oxidized ferredoxin + 2-Oxoglutarate + CoA (R01197, EC 1.2.7.11, 1.2.7.3). Catalysed by 2-oxoglutarate/2-oxoacid ferredoxin oxidoreductase subunit alpha: E5675_10245; 2-oxoglutarate/2-oxoacid ferredoxin oxidoreductase subunit beta: E5675_10250.
- 2-Oxoglutarate <=> Succinyl-CoA. 2-Oxoglutarate + CoA + NAD+ <=> Succinyl-CoA + CO2 + NADH + H+ (R08549, EC 1.2.1.105). Catalysed by 2-oxoglutarate dehydrogenase E1 component: E5675_17340; dihydrolipoyl dehydrogenase: lpdA; 2-oxoglutarate dehydrogenase E2 component (dihydrolipoamide succinyltransferase): odhB (E5675_17335).
- L-Glutamate <=> 2-Oxoglutarate. 2 L-Glutamate + NADP+ <=> L-Glutamine + 2-Oxoglutarate + NADPH + H+ (R00114, EC 1.4.1.13). Catalysed by glutamate synthase (NADPH) large chain: gltB (E5675_05320); glutamate synthase (NADPH) small chain: E5675_05330.
- L-Glutamate <=> L-Glutamyl 5-phosphate. ATP + L-Glutamate <=> ADP + L-Glutamyl 5-phosphate (R00239, EC 2.7.2.11). Catalysed by glutamate 5-kinase: E5675_17290.
- L-Glutamate <=> N-Acetyl-L-glutamate. Acetyl-CoA + L-Glutamate <=> CoA + N-Acetyl-L-glutamate (R00259, EC 2.3.1.1). Catalysed by glutamate N-acetyltransferase / amino-acid N-acetyltransferase: argJ (E5675_02935).
- N-Acetyl-L-glutamate <=> N-Acetyl-L-glutamate 5-phosphate. ATP + N-Acetyl-L-glutamate <=> ADP + N-Acetyl-L-glutamate 5-phosphate (R02649, EC 2.7.2.8). Catalysed by acetylglutamate kinase: argB (E5675_00940).
- L-Glutamate + L-Aspartate 4-semialdehyde <=> 2-Oxoglutarate + L-2,4-Diaminobutanoate (R06977, EC 2.6.1.76). Catalysed by diaminobutyrate-2-oxoglutarate transaminase: ectB (E5675_00355).
- Uroporphyrinogen I <=> Coproporphyrinogen I. Uroporphyrinogen I <=> Coproporphyrinogen I + 4 CO2 (R04972, EC 4.1.1.37). Catalysed by uroporphyrinogen decarboxylase: E5675_20915.
- Heme <=> Heme O. Heme + H2O + trans,trans-Farnesyl diphosphate <=> Heme O + Diphosphate (R07411, EC 2.5.1.141). Catalysed by heme o synthase: E5675_08040.
- Heme O <=> Heme A. Heme O + H2O + 2 Acceptor <=> Heme A + 2 Reduced acceptor (R07412, EC 1.17.99.9). Catalysed by heme a synthase: E5675_17455.
- 3-Phospho-D-glycerate <=> 3-Phospho-D-glyceroyl phosphate. ATP + 3-Phospho-D-glycerate <=> ADP + 3-Phospho-D-glyceroyl phosphate (R01512, EC 2.7.2.3). Catalysed by phosphoglycerate kinase: E5675_12040.
- 3-Phospho-D-glycerate <=> 3-Phosphonooxypyruvate. 3-Phospho-D-glycerate + NAD+ <=> 3-Phosphonooxypyruvate + NADH + H+ (R01513, EC 1.1.1.95). Catalysed by D-3-phosphoglycerate dehydrogenase / 2-oxoglutarate reductase: E5675_14465.
- L-Serine <=> Pyruvate. L-Serine <=> Pyruvate + Ammonia (R00220, EC 4.3.1.17, 4.3.1.19). Catalysed by L-serine dehydratase: E5675_04180; threonine dehydratase: E5675_04060, E5675_11120.
- L-Serine <=> O-Phospho-L-serine. O-Phospho-L-serine + H2O <=> L-Serine + Orthophosphate (R00582, EC 3.1.3.3). Catalysed by phosphoserine phosphatase: serB (E5675_07475).
- O-Phospho-L-serine <=> 3-Phosphonooxypyruvate. O-Phospho-L-serine + 2-Oxoglutarate <=> 3-Phosphonooxypyruvate + L-Glutamate (R04173, EC 2.6.1.52). Catalysed by phosphoserine aminotransferase: E5675_14460.
- L-Cystathionine <=> L-Homocysteine. L-Cystathionine + H2O <=> L-Homocysteine + Ammonia + Pyruvate (R01286, EC 4.4.1.13). Catalysed by cysteine-S-conjugate beta-lyase: metC (E5675_01665), metC (E5675_18870).
- L-Homocysteine <=> L-Methionine. 5-Methyltetrahydrofolate + L-Homocysteine <=> Tetrahydrofolate + L-Methionine (R00946, EC 2.1.1.13). Catalysed by 5-methyltetrahydrofolate--homocysteine methyltransferase: metH (E5675_16875), E5675_16880.
- 2-(2'-Methylthio)ethylmalic acid <=> 3-(2'-Methylthio)ethylmalic acid (R08620, EC 4.2.1.170). Catalysed by 3-isopropylmalate/(R)-2-methylmalate dehydratase large subunit: leuC.
- 2-Oxo-5-methylthiopentanoic acid <=> Homomethionine. 2-Oxo-5-methylthiopentanoic acid + L-Amino acid <=> Homomethionine + 2-Oxo acid (R08622, EC 2.6.1.-). Catalysed by branched-chain amino acid aminotransferase: E5675_16825.
- L-Homocysteine <=> L-Methionine. 5-Methyltetrahydropteroyltri-L-glutamate + L-Homocysteine <=> Tetrahydropteroyltri-L-glutamate + L-Methionine (R04405, EC 2.1.1.14). Catalysed by 5-methyltetrahydropteroyltriglutamate--homocysteine methyltransferase: E5675_13360.
- 2-Phospho-D-glycerate <=> Phosphoenolpyruvate. 2-Phospho-D-glycerate <=> Phosphoenolpyruvate + H2O (R00658, EC 4.2.1.11). Catalysed by enolase 1/2/3: E5675_12890, E5675_13375.
- 2-Phospho-D-glycerate <=> 3-Phospho-D-glycerate (R01518, EC 5.4.2.11). Catalysed by 2,3-bisphosphoglycerate-dependent phosphoglycerate mutase: gpmA (E5675_20845).
- Ammonia <=> L-Glutamine. L-Glutamine + H2O <=> L-Glutamate + Ammonia (R00256, EC 3.5.1.2, 6.3.5.5). Catalysed by glutaminase: E5675_20245; carbamoyl-phosphate synthase large subunit: carB; carbamoyl-phosphate synthase small subunit: carA; phosphoribosylformylglycinamidine synthase subunit PurQ / glutaminase: purQ (E5675_18175).
- L-Proline <=> (S)-1-Pyrroline-5-carboxylate. L-Proline + NAD+ <=> (S)-1-Pyrroline-5-carboxylate + NADH + H+ (R01248, EC 1.5.1.2). Catalysed by pyrroline-5-carboxylate reductase: proC (E5675_16835).
- L-Proline <=> (S)-1-Pyrroline-5-carboxylate. L-Proline + NADP+ <=> (S)-1-Pyrroline-5-carboxylate + NADPH + H+ (R01251, EC 1.5.1.2). Catalysed by pyrroline-5-carboxylate reductase: proC.
- L-Proline <=> (S)-1-Pyrroline-5-carboxylate. L-Proline + Quinone <=> (S)-1-Pyrroline-5-carboxylate + Hydroquinone (R01253, EC 1.5.5.2). Catalysed by RHH-type transcriptional regulator, proline utilization regulon repressor / proline dehydrogenase / delta 1-pyrroline-5-carboxylate dehydrogenase: putA (E5675_01275).
- ATP + Glycerol <=> ADP + sn-Glycerol 3-phosphate (R00847, EC 2.7.1.30). Catalysed by glycerol kinase: E5675_06275.
- Links 1-Acylglycerol and Glycerol. 1-Acylglycerol + H2O <=> Glycerol + Fatty acid (R01351, EC 3.1.1.23). Catalysed by acylglycerol lipase: E5675_03755.
- Links D-Glyceraldehyde and D-Glycerate. D-Glyceraldehyde + NAD+ + H2O <=> D-Glycerate + NADH + H+ (R01752, EC 1.2.1.3). Catalysed by aldehyde dehydrogenase (NAD+): E5675_02940.
- Links Triacylglycerol and 1,2-Diacyl-sn-glycerol. Triacylglycerol + H2O <=> 1,2-Diacyl-sn-glycerol + Fatty acid (R02250, EC 3.1.1.3). Catalysed by TAG lipase / steryl ester hydrolase / phospholipase A2 / LPA acyltransferase: E5675_03750.
- CDP-diacylglycerol <=> Phosphatidylserine. CDP-diacylglycerol + L-Serine <=> CMP + Phosphatidylserine (R01800, EC 2.7.8.8). Catalysed by CDP-diacylglycerol---serine O-phosphatidyltransferase: E5675_06200.
- Phosphatidylserine <=> Phosphatidylethanolamine. Phosphatidylserine <=> Phosphatidylethanolamine + CO2 (R02055, EC 4.1.1.65). Catalysed by phosphatidylserine decarboxylase: E5675_06195.
- Phosphatidate <=> CDP-diacylglycerol. CTP + Phosphatidate <=> Diphosphate + CDP-diacylglycerol (R01799, EC 2.7.7.41). Catalysed by phosphatidate cytidylyltransferase: E5675_06235.
- Phosphatidate <=> 1-Acyl-sn-glycerol 3-phosphate. Phosphatidate + CoA <=> 1-Acyl-sn-glycerol 3-phosphate + Acyl-CoA (R02241, EC 2.3.1.51). Catalysed by 1-acyl-sn-glycerol-3-phosphate acyltransferase: E5675_21220; TAG lipase / steryl ester hydrolase / phospholipase A2 / LPA acyltransferase: E5675_03750.
- Phosphatidylcholine <=> 1,2-Diacyl-sn-glycerol. Phosphatidylcholine + H2O <=> 1,2-Diacyl-sn-glycerol + Choline phosphate (R01312, EC 3.1.4.3). Catalysed by phospholipase C: E5675_16095.
- Links Triacylglycerol and 1,2-Diacyl-sn-glycerol. Triacylglycerol + CoA <=> 1,2-Diacyl-sn-glycerol + Acyl-CoA (R02251, EC 2.3.1.20). Catalysed by wax synthase / diacylglycerol O-acyltransferase: E5675_03265, E5675_03745.
- Phosphatidylcholine <=> (9Z,12Z,15Z)-Octadecatrienoic acid. Phosphatidylcholine + H2O <=> 1-Acyl-sn-glycero-3-phosphocholine + (9Z,12Z,15Z)-Octadecatrienoic acid (R07859, EC 3.1.1.4). Catalysed by TAG lipase / steryl ester hydrolase / phospholipase A2 / LPA acyltransferase: E5675_03750.
